Cardiolipin Biosynthesis CL(13:0/17:0/20:0/24:0) (SMP0195302)

Organism: Homo sapiens
Category: Metabolite Pathway / Metabolic

Reactions among these elements
1. Dihydroxyacetone phosphate + NADH => Glycerol 3-phosphate + NAD; catalyst: Glycerol-3-phosphate dehydrogenase [NAD(+)], cytoplasmic (GPD1)

Proteins
Glycerol-3-phosphate dehydrogenase [NAD(+)], cytoplasmic (GPD1, P21695); 1-Acyl-sn-glycerol-3-phosphate acyltransferase epsilon (AGPAT5, Q9NUQ2); Phosphatidate cytidylyltransferase 2 (CDS2, O95674); CDP-diacylglycerol--glycerol-3-phosphate 3-phosphatidyltransferase, mitochondrial (PGS1, Q32NB8); Phosphatidylglycerophosphatase and protein-tyrosine phosphatase 1 (PTPMT1, Q8WUK0); Cardiolipin synthase (CRLS1, Q9UJA2); Glycerol-3-phosphate acyltransferase

Genes in the diagram
GPAM

Metabolites
CDP-DG(20:0/24:0); Coenzyme A; Cytidine monophosphate; Cytidine triphosphate; Dihydroxyacetone phosphate; Glycerol 3-phosphate; Heptadecanoyl-CoA; Hydrogen Ion; NAD; NADH; PG(16:0/16:0); Phosphate; Pyrophosphate; Tridecanoyl-CoA; Water

Summary
Cardiolipin (CL) is an important component of the inner mitochondrial membrane where it constitutes about 20% of the total lipid composition. It is essential for the optimal function of numerous enzymes that are involved in mitochondrial energy metabolism (Wikipedia). Cardiolipin biosynthesis occurs mainly in the mitochondria, but there also exists an alternative synthesis route for CDP-diacylglycerol that takes place in the endoplasmic reticulum. This second route may supplement this pathway. All membrane-localized enzymes are coloured dark green in the image. First, dihydroxyacetone phosphate (or glycerone phosphate) from glycolysis is used by the cytosolic enzyme glycerol-3-phosphate dehydrogenase [NAD(+)] to synthesize sn-glycerol 3-phosphate. Second, the mitochondrial outer membrane enzyme glycerol-3-phosphate acyltransferase esterifies an acyl-group to the sn-1 position of sn-glycerol 3-phosphate to form 1-acyl-sn-glycerol 3-phosphate (lysophosphatidic acid or LPA). Third, the enzyme 1-acyl-sn-glycerol-3-phosphate acyltransferase converts LPA into phosphatidic acid (PA or 1,2-diacyl-sn-glycerol 3-phosphate) by esterifying an acyl-group to the sn-2 position of the glycerol backbone. PA is then transferred to the inner mitochondrial membrane to continue cardiolipin synthesis. Fourth, magnesium-dependent phosphatidate cytidylyltransferase catalyzes the conversion of PA into CDP-diacylglycerol. Fifth, CDP-diacylglycerol--glycerol-3-phosphate 3-phosphatidyltransferase synthesizes phosphatidylglycerophosphate (PGP). Sixth, phosphatidylglycerophosphatase and protein-tyrosine phosphatase dephosphorylates PGP to form phosphatidylglycerol (PG). Last, cardiolipin synthase catalyzes the synthesis of cardiolipin by transferring a phosphatidyl group from a second CDP-diacylglycerol to PG. It requires a divalent metal cation cofactor.

References
PMID 16678169, PMID 21173190, PMID 22409430, PMID 16460752, PMID 24549054, PMID 7772607, PMID 14702039, PMID 17974005